One subsystem of Generic genome-scale metabolic model of Homo sapiens (QuantitativeBiology/ai-hackathon-humangem), a genome-scale metabolic model of Homo sapiens: 23 reactions and 27 genes.

- 5-methyl-THF + selenohomocysteine -> H+ + selenomethionine + THF in the nucleus. Methionine Synthase (EC 2.1.1.13), no gene assigned.
- 5-methyl-THF + selenohomocysteine -> H+ + selenomethionine + THF in the endoplasmic reticulum. Methionine Synthase (EC 2.1.1.13), no gene assigned.
- H+ + NADPH + O2 + selenomethionine -> H2O + NADP+ + selenomethionine-se-oxide in the endoplasmic reticulum. Flavin-Containing Monooxygenase (EC 1.14.13.8), encoded by FMO3 or FMO1 or FMO4 or FMO2 or FMO5.
- ATP + H+ + selenate -> adenylylselenate + PPi in the cytosol. ATP:selenate adenylyltransferase (EC 2.7.7.4), no gene assigned.
- adenylylselenate + ATP -> 3-phosphoadenylylselenate + ADP + H+ in the cytosol. ATP:adenylylsulfate 3'-phosphotransferase (EC 2.7.1.25), encoded by PAPSS1 or PAPSS2.
- 3-phosphoadenylylselenate + NADPH -> H+ + NADP+ + PAP + selenite in the cytosol. 3-phosphoadenylylselenate reduction, no gene assigned.
- 4 H+ + 3 NADPH + selenite <-> 3 H2O + 3 NADP+ + selenide in the cytosol. hydrogen selenide:NADP+ oxidoreductase (EC 1.8.1.9), encoded by TXNRD2 or TXNRD3 or TXNRD1.
- ATP + H2O + selenide -> AMP + Pi + selenophosphate in the cytosol. ATP:selenide, water phosphotransferase (EC 2.7.9.3), encoded by SEPHS1 or SEPHS2.
- alanine + H+ + pyridoxal-phosphate + selenide <-> pyridoxine-phosphate + selenocysteine in the cytosol. L-selenocysteine selenide-lyase (L-alanine-forming) (EC 4.4.1.16), encoded by SCLY.
- H2O + selenocystathionine <-> 2-oxobutyrate + H+ + NH3 + selenocysteine in the cytosol. Selenocystathionine Lysteine-lyase (deaminating) (EC 4.4.1.1), encoded by CTH.
- H2O + selenomethionine <-> 2-oxobutyrate + H+ + methaneselenol + NH3 in the cytosol. Selenomethionine methanethiol-lyase (deaminating) (EC 4.4.1.1), encoded by CTH.
- H+ + SAH + se-methyl-L-selenocysteine <-> SAM + selenocysteine in the cytosol. S-Adenosyl-L-methionine:thiol S-methyltransferase (EC 2.1.1.9), no gene assigned.
- H2O + selenocystathionine -> selenohomocysteine + serine in the cytosol. L-Serine hydro-lyase (adding homocysteine) (EC 4.2.1.22), encoded by CBS.
- H2O + se-adenosyl-L-selenohomocysteine <-> adenosine + selenohomocysteine in the cytosol. Se-Adenosylselenohomocysteine hydrolase (EC 3.13.2.1), encoded by AHCY or AHCYL2.
- H+ + NADPH + O2 + selenomethionine -> H2O + NADP+ + selenomethionine-se-oxide in the cytosol. flavin-containing monooxygenase (selenomethionine) (EC 1.14.13.8), encoded by FMO3 or FMO1 or FMO4 or FMO2 or FMO5. PMID 17173378, 15037206.
- ATP + H2O + selenomethionine <-> Pi + PPi + se-adenosylselenomethionine in the cytosol. ATP:L-selenomethione S-adenosyltransferase (EC 2.5.1.6), encoded by MAT1A or MAT2A.
- H2O + se-methyl-L-selenocysteine -> H+ + methaneselenol + NH3 + pyruvate in the cytosol. Se-methyl-L-selenocysteine methaneselenol-lyase (deaminating (EC 4.4.1.16), encoded by SCLY.
- ATP + selenomethionine + tRNA(met) -> AMP + PPi + selenomethionyl-tRNA(met) in the cytosol. Selenomethionine:tRNAMet ligase (AMP-forming) (EC 6.1.1.10), encoded by MARS1 or MARS2.
- D-alanine + FAD + H2O -> FADH2 + H+ + NH3 + pyruvate in the peroxisome. D-alanine:oxygen oxidoreductase (deaminating) (EC 1.4.3.3), encoded by DAO.
- DNA + se-adenosylselenomethionine -> DNA-5-methylcytosine + H+ + se-adenosyl-L-selenohomocysteine in the nucleus. DNA (cytosine-5-)-methyltransferase (DNA) (EC 2.1.1.37), encoded by (DNMT3B and DNMT1) or TRDMT1 or DNMT3A or DNMT3L.
- D-arginine + FAD + H2O -> 5-guanidino-2-oxopentanoate + FADH2 + H+ + NH3 in the peroxisome. D-Arginine:oxygen oxidoreductase (deaminating) (EC 1.4.3.3), encoded by DAO.
- D-ornithine + FAD + H2O -> 5-amino-2-oxopentanoic acid + FADH2 + H+ + NH3 in the peroxisome. D-Ornithine:oxygen oxidoreductase (deaminating) (EC 1.4.3.3), encoded by DAO.
- H+ + hypotaurine + NADH + O2 -> H2O + NAD+ + taurine in the cytosol. flavin containing dimethylaniline monoxygenase (hypotaurine) (EC 1.14.13.8), encoded by FMO1. PMID 32156684.

Subsystem: Metabolism of other amino acids